De Novo Triacylglycerol Biosynthesis TG(i-20:0/18:0/i-18:0) (SMP0040064, PW040968)

Organism: Homo sapiens
Category: Metabolic

Description:
A triglyceride (TG, triacylglycerol, TAG, or triacylglyceride) is an ester derived from glycerol and three fatty acids. Triglycerides are the main constituents of body fat in humans and other animals, as well as vegetable fat. They are also present in the blood to enable the bidirectional transference of adipose fat and blood glucose from the liver, and are a major component of human skin oils. (Wikipedia) De novo biosynthesis of triglycerides is also known as the phosphatidic acid pathway, and it is mainly associated with the liver and adipose tissue. All membrane-localized enzymes are coloured dark green in the image. First, dihydroxyacetone phosphate (or glycerone phosphate) from glycolysis is used by the cytosolic enzyme glycerol-3-phosphate dehydrogenase [NAD(+)] to synthesize sn-glycerol 3-phosphate. Second, the mitochondrial outer membrane enzyme glycerol-3-phosphate acyltransferase esterifies an acyl-group to the sn-1 position of sn-glycerol 3-phosphate to form 1-acyl-sn-glycerol 3-phosphate (lysophosphatidic acid or LPA). The next three steps are localized to the endoplasmic reticulum membrane. The enzyme 1-acyl-sn-glycerol-3-phosphate acyltransferase converts LPA into phosphatidic acid (1,2-diacyl-sn-glycerol 3-phosphate) by esterifying an acyl-group to the sn-2 position of the glycerol backbone. Next, magnesium-dependent phosphatidate phosphatase catalyzes the conversion of phosphatidic acid into diacylglycerol. Last, the enzyme diacylglycerol O-acyltransferase synthesizes triacylglycerol from diacylglycerol and a fatty acyl-CoA.

Reactions:
1. NADH + Dihydroxyacetone phosphate + Hydrogen Ion => NAD + Glycerol 3-phosphate; catalyst: Glycerol-3-phosphate dehydrogenase [NAD(+)], cytoplasmic (GPD1)
2. Isoeicosanoyl-CoA + Glycerol 3-phosphate => Coenzyme A + LPA(i-20:0/0:0); catalyst: Glycerol-3-phosphate acyltransferase 1, mitochondrial (GPAM)
3. LPA(i-20:0/0:0) + Stearoyl-CoA => Coenzyme A + PA(i-20:0/18:0); catalyst: 1-acyl-sn-glycerol-3-phosphate acyltransferase alpha (AGPAT1)
4. PA(i-20:0/18:0) + Water => DG(i-20:0/18:0/0:0) + Phosphate; catalyst: Phosphatidate phosphatase LPIN1 (LPIN1)
5. Isooctadecanoyl-CoA + DG(i-20:0/18:0/0:0) => Coenzyme A + TG(i-20:0/18:0/i-18:0); catalyst: Diacylglycerol O-acyltransferase 1 (DGAT1)

Linked pathways:
Glycolysis via Dihydroxyacetone phosphate

Proteins:
Glycerol-3-phosphate acyltransferase 1, mitochondrial (GPAM, Q9HCL2); Glycerol-3-phosphate dehydrogenase [NAD(+)], cytoplasmic (GPD1, P21695); 1-acyl-sn-glycerol-3-phosphate acyltransferase alpha (AGPAT1, Q99943); Diacylglycerol O-acyltransferase 1 (DGAT1, O75907); Phosphatidate phosphatase LPIN1 (LPIN1, Q14693)

Metabolites:
Coenzyme A; DG(i-20:0/18:0/0:0); Dihydroxyacetone phosphate; Glycerol 3-phosphate; Hydrogen Ion; Isoeicosanoyl-CoA; Isooctadecanoyl-CoA; LPA(i-20:0/0:0); NAD; NADH; PA(i-20:0/18:0); Phosphate; Stearoyl-CoA; TG(i-20:0/18:0/i-18:0); Water

References:
PMID 18238778, PMID 21873652, PMID 16214399, PMID 8944226, PMID 24549054, PMID 7772607, PMID 14702039, PMID 17974005